Reactions with no subsystem in an organism or community that the file does not name (part 1 of 5)
Subsystem of Andersen2009 - Genome-scale metabolic network of Aspergillus niger (iMA871) (ankueken/network_reduction_by_balanced_complexes), a genome-scale metabolic model of an organism or community that the file does not name. It holds 1325 reactions.

1. ATP:citrate oxaloacetate-lyase ((pro-3S)-CH2COO- -acetyl-CoA) (ATP-dephosphorylating) (53)
   ATP + Citrate + Coenzyme A => Acetyl-CoA + ADP + Oxaloacetate + Orthophosphate  (cytoplasm)

2. Acetyl-CoA hydrolase (123)
   Acetyl-CoA + H2O => Acetate + Coenzyme A  (cytoplasm)

3. Acetyl-CoA synthase (acuA) (122)
   Acetate + ATP + Coenzyme A => Acetyl-CoA + AMP + Pyrophosphate  (cytoplasm)

4. Glucosamine-phosphate N-acetyltransferase (293_f)
   Acetyl-CoA + D-Glucosamine 6-phosphate => Coenzyme A + N-Acetyl-D-glucosamine 6-phosphate  (cytoplasm)

5. Phosphoacetylglucosamine mutase (294_f)
   N-Acetyl-D-glucosamine 6-phosphate => N-Acetyl-D-glucosamine 1-phosphate  (cytoplasm)

6. UDP-N-acetylglucosamine pyrophosphorylase (295_f)
   N-Acetyl-D-glucosamine 1-phosphate + UTP => Pyrophosphate + UDP-N-acetyl-D-glucosamine  (cytoplasm)

7. Chitin synthase (chs1, chs2) (296)
   UDP-N-acetyl-D-glucosamine => Chitin + UDP  (cytoplasm)

8. Chitinase (Endochitinase) (297)
   Chitin + H2O => N-Acetyl-D-glucosamine  (cytoplasm)

9. N-acetylglucosamine deacetylase (299)
   H2O + N-Acetyl-D-glucosamine => Acetate + D-Glucosamine  (cytoplasm)

10. Inferred reaction from Karanth 79 (234_b)
   4-hydroxybenzaldehyde + Acetate => Coumarate + H2O  (cytoplasm)

11. Inferred reaction from Karanth 79 (234_f)
   Coumarate + H2O => 4-hydroxybenzaldehyde + Acetate  (cytoplasm)

12. 4-hydroxybenzaldehyde dehydrogenase (232_f)
   4-hydroxybenzaldehyde + H2O + NAD(+) => 4-hydroxybenzoic acid + NADH  (cytoplasm)

13. 4-hydroxybenzoate 3-hydroxylase (233_f)
   4-hydroxybenzoic acid + NADPH + Oxygen => H2O + NADP(+) + Protocatechuate  (cytoplasm)

14. Glucose 6-phosphate 1-dehydrogenase (gsdA) (24)
   alpha-D-Glucose 6-phosphate + NADP(+) => d-Glucono-1,5-lactone 6-phosphate + NADPH  (cytoplasm)

15. 6-Phosphogluconolactonase (25)
   d-Glucono-1,5-lactone 6-phosphate + H2O => 6-Phospho-D-gluconate  (cytoplasm)

16. Phosphogluconate dehydrogenase (decarboxylating) (26)
   6-Phospho-D-gluconate + NADP(+) => CO2 + NADPH + D-Ribulose 5-phosphate  (cytoplasm)

17. Ribulose-phosphate 3-epimerase (27_f)
   D-Ribulose 5-phosphate => D-Xylulose 5-phosphate  (cytoplasm)

18. Transketolase (29_f)
   D-Ribose 5-phosphate + D-Xylulose 5-phosphate => Sedoheptulose 7-phosphate + D-Glyceraldehyde 3-phosphate  (cytoplasm)

19. Transaldolase (31_f)
   Sedoheptulose 7-phosphate + D-Glyceraldehyde 3-phosphate => D-Erythrose 4-phosphate + beta-D-Fructose 6-phosphate  (cytoplasm)

20. Transketolase (30_f)
   D-Erythrose 4-phosphate + D-Xylulose 5-phosphate => beta-D-Fructose 6-phosphate + D-Glyceraldehyde 3-phosphate  (cytoplasm)

21. 6-phosphofructokinase (Phosphofructokinase I, pfkA) (12)
   ATP + beta-D-Fructose 6-phosphate => ADP + beta-D-Fructose 1,6-bisphosphate  (cytoplasm)

22. Fructose-2,6-bisphosphatase (13)
   beta-D-Fructose 1,6-bisphosphate + H2O => beta-D-Fructose 6-phosphate + Orthophosphate  (cytoplasm)

23. Mannitol-1-phosphate 5-dehydrogenase (198_f)
   beta-D-Fructose 6-phosphate + NADH => D-Mannitol 1-phosphate + NAD(+)  (cytoplasm)

24. Mannitol-1-phosphatase (Mannitol-1-phosphate phosphatase) (199)
   H2O + D-Mannitol 1-phosphate => D-Mannitol + Orthophosphate  (cytoplasm)

25. Mannitol 2-dehydrogenase (NADP+) (200_f)
   D-Mannitol + NADP(+) => D-Fructose + NADPH  (cytoplasm)

26. Hexokinase (hxk) (197)
   ATP + D-Fructose => ADP + beta-D-Fructose 6-phosphate  (cytoplasm)

27. 6-Phosphofructo-2-kinase (Phosphofructokinase 2) (204)
   ATP + beta-D-Fructose 6-phosphate => ADP + D-Fructose 2,6-bisphosphate  (cytoplasm)

28. D-Fructose-2,6-bisphosphate 2-phosphohydrolase (205)
   D-Fructose 2,6-bisphosphate + H2O => beta-D-Fructose 6-phosphate + Orthophosphate  (cytoplasm)

29. Glutamine-fructose-6-phosphate transaminase (isomerizing) (292)
   beta-D-Fructose 6-phosphate + L-Glutamine => D-Glucosamine 6-phosphate + L-Glutamate  (cytoplasm)

30. Tetrahydrofolylpolyglutamate synthase (96_f)
   ATP + L-Glutamate + Tetrahydrofolate => ADP + Orthophosphate + Tetrahydrofolyl-[Glu](n)  (cytoplasm)

31. Tetrahydrofolylpolyglutamate synthase (96_b)
   ADP + Orthophosphate + Tetrahydrofolyl-[Glu](n) => ATP + L-Glutamate + Tetrahydrofolate  (cytoplasm)

32. Aspartate transaminase (328_f)
   L-Glutamate + Oxaloacetate => 2-Oxoglutarate + L-Aspartate  (cytoplasm)

33. Ornithine transaminase (339)
   2-Oxoglutarate + L-Ornithine => L-Glutamate + L-Glutamate 5-semialdehyde  (cytoplasm)

34. Non enzymatic reaction (450_f)
   L-Glutamate 5-semialdehyde => H2O + (S)-1-Pyrroline-5-carboxylate  (cytoplasm)

35. Pyrroline-5-carboxylate reductase (451_f)
   NADPH + (S)-1-Pyrroline-5-carboxylate => NADP(+) + L-Proline  (cytoplasm)

36. Isocitrate dehydrogenase (NADP+) (37)
   Isocitrate + NADP(+) => 2-Oxoglutarate + CO2 + NADPH  (cytoplasm)

37. Glutamate dehydrogenase (gdhA) (357)
   2-Oxoglutarate + NADPH + NH3 => L-Glutamate + H2O + NADP(+)  (cytoplasm)

38. Alanine transaminase (330_f)
   L-Glutamate + Pyruvate => 2-Oxoglutarate + L-Alanine  (cytoplasm)

39. Glutamate synthase (NADPH) (360)
   2-Oxoglutarate + L-Glutamine + NADPH => 2 L-Glutamate + NADP(+)  (cytoplasm)

40. Glutamate dehydrogenase (356)
   L-Glutamate + H2O + NAD(+) => 2-Oxoglutarate + NADH + NH3  (cytoplasm)

41. Glutamate synthase (NADH) (361)
   2-Oxoglutarate + L-Glutamine + NADH => 2 L-Glutamate + NAD(+)  (cytoplasm)

42. Glutamate-ammonia ligase (358)
   ATP + L-Glutamate + NH3 => ADP + L-Glutamine + Orthophosphate  (cytoplasm)

43. Asparagine synthase (329)
   L-Aspartate + ATP + L-Glutamine + H2O => AMP + L-Asparagine + L-Glutamate + Pyrophosphate  (cytoplasm)

44. Asparaginase (336)
   L-Asparagine + H2O => L-Aspartate + NH3  (cytoplasm)

45. L-amino acid oxidase (335)
   L-Aspartate + H2O + Oxygen => Hydrogen peroxide + NH3 + Oxaloacetate  (cytoplasm)

46. Phosphoenolpyruvate carboxykinase (ATP) (23)
   ATP + Oxaloacetate => ADP + CO2 + Phosphoenolpyruvate  (cytoplasm)

47. Pyruvate kinase (pkiA) (20)
   ADP + Phosphoenolpyruvate => ATP + Pyruvate  (cytoplasm)

48. Pyruvate carboxylase (pyc) (21)
   ATP + CO2 + H2O + Pyruvate => ADP + Oxaloacetate + Orthophosphate  (cytoplasm)

49. Oxaloacetate acetylhydrolase (oahA) (56)
   H2O + Oxaloacetate => Acetate + Oxalate  (cytoplasm)

50. Cystathionine gamma-synthase (420_b)
   Acetate + L-Cystathionine => L-Cysteine + O-Acetyl-L-homoserine  (cytoplasm)

51. Cystathionine gamma-synthase (420_f)
   L-Cysteine + O-Acetyl-L-homoserine => Acetate + L-Cystathionine  (cytoplasm)

52. O-acetylhomoserine (thiol)-lyase (421_b)
   Acetate + L-Methionine => Methanethiol + O-Acetyl-L-homoserine  (cytoplasm)

53. O-acetylhomoserine (thiol)-lyase (421_f)
   Methanethiol + O-Acetyl-L-homoserine => Acetate + L-Methionine  (cytoplasm)

54. S-adenosylmethionine synthetase (427)
   ATP + H2O + L-Methionine => Orthophosphate + Pyrophosphate + S-Adenosyl-L-methionine, S-Adenosyl-L-methionine; Acylcarnitine  (cytoplasm)

55. adenosyl:methionine-8-amino-7-oxononanoate aminotransferase (116_f)
   8-Amino-7-oxononanoate + S-Adenosyl-L-methionine, S-Adenosyl-L-methionine; Acylcarnitine => 7,8-diaminononanoate + S-adenosyl-4-methylthio-2-oxobutanoate  (cytoplasm)

56. dethiobiotin synthetase (117_f)
   ATP + CO2 + 7,8-diaminononanoate => ADP + Dethiobiotin + Orthophosphate  (cytoplasm)

57. Biotin synthase (118_f)
   Dethiobiotin + Sulfur => Biotin  (cytoplasm)

58. Biotin synthase (118_b)
   Biotin => Dethiobiotin + Sulfur  (cytoplasm)

59. dethiobiotin synthetase (117_b)
   ADP + Dethiobiotin + Orthophosphate => ATP + CO2 + 7,8-diaminononanoate  (cytoplasm)

60. adenosyl:methionine-8-amino-7-oxononanoate aminotransferase (116_b)
   7,8-diaminononanoate + S-adenosyl-4-methylthio-2-oxobutanoate => 8-Amino-7-oxononanoate + S-Adenosyl-L-methionine, S-Adenosyl-L-methionine; Acylcarnitine  (cytoplasm)

61. 8-Amino-7-oxononanoate synthase (115_b)
   8-Amino-7-oxononanoate + CO2 + Coenzyme A => L-Alanine + 6-Carboxyhexanoyl-CoA  (cytoplasm)

62. 8-Amino-7-oxononanoate synthase (115_f)
   L-Alanine + 6-Carboxyhexanoyl-CoA => 8-Amino-7-oxononanoate + CO2 + Coenzyme A  (cytoplasm)

63. Alanine-glyoxylate transaminase (376_f)
   L-Alanine + Glyoxylate => Glycine + Pyruvate  (cytoplasm)

64. Threonine aldolase (368)
   Acetaldehyde + Glycine => L-Threonine  (cytoplasm)

65. Threonine dehydrogenase (369)
   H2O + NAD(+) + L-Threonine => Acetate + Glycine + NADH  (cytoplasm)

66. Aminomethyltransferase (2.1.2.10, 1.4.4.2 and 1.8.1.4 lumped) (372)
   Glycine + NAD(+) + Tetrahydrofolate => CO2 + 5,10-Methylenetetrahydrofolate + NADH + NH3  (cytoplasm)

67. Methylenetetrahydrofolate dehydrogenase (NAD+) (101)
   5,10-Methylenetetrahydrofolate + NAD(+) => 5,10-Methenyltetrahydrofolate + NADH  (cytoplasm)

68. Methenyltetrahydrofolate cyclohydrolase (102_f)
   H2O + 5,10-Methenyltetrahydrofolate => 10-Formyltetrahydrofolate  (cytoplasm)

69. 5-formyltetrahydrofolate deformylase (103)
   10-Formyltetrahydrofolate + H2O => Formate + Tetrahydrofolate  (cytoplasm)

70. Formate oxidase (61)
   Formate + Oxygen => CO2 + Hydrogen peroxide  (cytoplasm)

71. Formaldehyde dehydrogenase (60_b)
   Formate + NADH => Formaldehyde + H2O + NAD(+)  (cytoplasm)

72. Formaldehyde dehydrogenase (60_f)
   Formaldehyde + H2O + NAD(+) => Formate + NADH  (cytoplasm)

73. N-formylanthranilate deformylase (250_b)
   Anthranilate + Formate => H2O + N-formylanthranilate  (cytoplasm)

74. N-formylanthranilate deformylase (250_f)
   H2O + N-formylanthranilate => Anthranilate + Formate  (cytoplasm)

75. anthranilate 3-monooxygenase (deaminating) (255_f)
   Anthranilate + NADPH + Oxygen => 2,3-dihydroxybenzoate + NADP(+) + NH3  (cytoplasm)

76. 2,3-Dihydroxybenzoate carboxylyase (dhbD) (256)
   2,3-dihydroxybenzoate => Catechol + CO2  (cytoplasm)

77. catechol 1,2-dioxygenase (274_f)
   Catechol + Oxygen => cis,cis-muconate  (cytoplasm)

78. muconate cycloisomerase (275_f)
   cis,cis-muconate => Muconolactone  (cytoplasm)

79. muconolactone delta-isomerase (276_f)
   Muconolactone => 3-Oxoadipate enol-lactone  (cytoplasm)

80. 3-oxoadipate enol-lactonase (281_f)
   H2O + 3-Oxoadipate enol-lactone => 3-oxoadipate  (cytoplasm)

81. maleylacetate reductase (268_b)
   3-oxoadipate + NADP(+) => 2-maleyl acetate + NADPH  (cytoplasm)

82. maleylacetate reductase (268_f)
   2-maleyl acetate + NADPH => 3-oxoadipate + NADP(+)  (cytoplasm)

83. 3-oxoadipate enol-lactonase (281_b)
   3-oxoadipate => H2O + 3-Oxoadipate enol-lactone  (cytoplasm)

84. muconolactone delta-isomerase (276_b)
   3-Oxoadipate enol-lactone => Muconolactone  (cytoplasm)

85. muconate cycloisomerase (275_b)
   Muconolactone => cis,cis-muconate  (cytoplasm)

86. catechol 1,2-dioxygenase (274_b)
   cis,cis-muconate => Catechol + Oxygen  (cytoplasm)

87. S-adenosyl-L-methionine:catechol O-methyltransferase (245_b)
   Catechol + Formaldehyde + H2O + NADP(+) => Guaiacol + NADPH + Oxygen  (cytoplasm)

88. S-adenosyl-L-methionine:catechol O-methyltransferase (245_f)
   Guaiacol + NADPH + Oxygen => Catechol + Formaldehyde + H2O + NADP(+)  (cytoplasm)

89. Salicylate hydroxylase (259_b)
   Catechol + CO2 + H2O + NADP(+) => NADPH + Oxygen + Salicylate  (cytoplasm)

90. Salicylate hydroxylase (259_f)
   NADPH + Oxygen + Salicylate => Catechol + CO2 + H2O + NADP(+)  (cytoplasm)

91. Malate dehydrogenase (NADP-specific) (malic enzyme) (51)
   (S)-Malate + NADP(+) => CO2 + NADPH + Pyruvate  (cytoplasm)

92. Pyruvate decarboxylase (65)
   Pyruvate => Acetaldehyde + CO2  (cytoplasm)

93. Aldehyde dehydrogenase (NAD+) (aldA) (121)
   Acetaldehyde + H2O + NAD(+) => Acetate + NADH  (cytoplasm)

94. Alcohol dehydrogenase (adhA) (119_b)
   Acetaldehyde + NADH => Ethanol + NAD(+)  (cytoplasm)

95. Alcohol dehydrogenase (adhA) (119_f)
   Ethanol + NAD(+) => Acetaldehyde + NADH  (cytoplasm)

96. Alcohol dehydrogenase (Catalysed by Glycerol dehydrogenase II (NADP+) EC 1.1.1.72) (120_b)
   Acetaldehyde + NADPH => Ethanol + NADP(+)  (cytoplasm)

97. Alcohol dehydrogenase (Catalysed by Glycerol dehydrogenase II (NADP+) EC 1.1.1.72) (120_f)
   Ethanol + NADP(+) => Acetaldehyde + NADPH  (cytoplasm)

98. Glycerol dehydrogenase  (NADP+) (132)
   Glycerol + NADP(+) => Glycerone (DHA/dihydroxyacetone) + NADPH  (cytoplasm)

99. Glycerone kinase (135)
   ATP + Glycerone (DHA/dihydroxyacetone) => ADP + Glycerone phosphate  (cytoplasm)

100. Triosephosphate isomerase (tpiA) (15_f)
   Glycerone phosphate => D-Glyceraldehyde 3-phosphate  (cytoplasm)

101. Glyceraldehyde 3-phosphate dehydrogenase (gpdA) (16_f)
   NAD(+) + Orthophosphate + D-Glyceraldehyde 3-phosphate => 1,3-Bisphospho-D-glycerate + NADH  (cytoplasm)

102. Phosphoglycerate kinase (17_f)
   1,3-Bisphospho-D-glycerate + ADP => 3-Phospho-D-glycerate + ATP  (cytoplasm)

103. Phosphoglycerate mutase (18_f)
   3-Phospho-D-glycerate => 2-Phospho-D-glycerate  (cytoplasm)

104. Phosphopyruvate hydratase (enolase) (19_f)
   2-Phospho-D-glycerate => H2O + Phosphoenolpyruvate  (cytoplasm)

105. 3-deoxy-7-phosphoheptulonate synthase (430)
   D-Erythrose 4-phosphate + H2O + Phosphoenolpyruvate => 2-Dehydro-3-deoxy-D-arabino-heptonate 7-phosphate + Orthophosphate  (cytoplasm)

106. Pentafunctional arom polypeptide (contains: 3-dehydroquinate synthase, 3-dehydroquinate dehydratase (3-dehydroquinase), shikimate 5-dehydrogenase, shikimate kinase, and EPSP synthase) (431)
   2-Dehydro-3-deoxy-D-arabino-heptonate 7-phosphate => 3-Dehydroquinate + Orthophosphate  (cytoplasm)

107. Catabolic 3-dehydroquinase (3-dehydroquinate dehydratase) (432)
   3-Dehydroquinate => 3-Dehydroshikimate + H2O  (cytoplasm)

108. 5-dehydroshikimate dehydrase (277_f)
   3-Dehydroshikimate => H2O + Protocatechuate  (cytoplasm)

109. protocatechuate 3,4-dioxygenase (278_f)
   Oxygen + Protocatechuate => 3-Carboxymuconate  (cytoplasm)

110. 3-Carboxy-cis,cis-muconate cycloisomerase (279_f)
   3-Carboxymuconate => 4-Carboxymuconolactone  (cytoplasm)

111. 4-carboxymuconolactone decarboxylase (280)
   4-Carboxymuconolactone => CO2 + 3-Oxoadipate enol-lactone  (cytoplasm)

112. 3-Carboxy-cis,cis-muconate cycloisomerase (279_b)
   4-Carboxymuconolactone => 3-Carboxymuconate  (cytoplasm)

113. protocatechuate 3,4-dioxygenase (278_b)
   3-Carboxymuconate => Oxygen + Protocatechuate  (cytoplasm)

114. 4-hydroxybenzoate 3-hydroxylase (233_b)
   H2O + NADP(+) + Protocatechuate => 4-hydroxybenzoic acid + NADPH + Oxygen  (cytoplasm)

115. 4-hydroxybenzaldehyde dehydrogenase (232_b)
   4-hydroxybenzoic acid + NADH => 4-hydroxybenzaldehyde + H2O + NAD(+)  (cytoplasm)

116. Malate dehydrogenase (48_f)
   (S)-Malate + NAD(+) => NADH + Oxaloacetate  (cytoplasm)

117. Malate dehydrogenase (48_b)
   NADH + Oxaloacetate => (S)-Malate + NAD(+)  (cytoplasm)

118. Fumarate hydratase (46_f)
   (S)-Malate => Fumarate + H2O  (cytoplasm)

119. Artificial reaction (1023)
   0.01 D-Arabitol + 0.013 Citrate + 0.3 Erythritol + 7e-05 Fumarate + 0.46 Glycerol + 0.00039 Isocitrate + 0.00065 (S)-Malate + 0.18 D-Mannitol + 0.0017 NAD(+) + 0.00018 NADH + 0.00014 NADP(+) + 8e-05 NADPH + 0.00091 Succinate + 0.04 alpha,alpha-Trehalose => Artificial metabolite. A group of small molecules found in the biomass  (cytoplasm)

120. Artificial reaction (1024)
   61 ATP + 0.38 Cellwall (1 g dry cellwall) + 0.00244 Deoxyribonucleic acid + 61 H2O + Artificial metabolite. The metabolites found in the biomass. Measured in grams + Artificial metabolite. A group of small molecules found in the biomass + 0.263 Protein + 0.01814 Ribonucleic acid => 61 ADP + Biomass + 61 Orthophosphate  (cytoplasm)

121. Fumarate hydratase (46_b)
   Fumarate + H2O => (S)-Malate  (cytoplasm)

122. acylpyruvate hydrolase (273_b)
   Fumarate + Pyruvate => 3-fumarylpyruvate + H2O  (cytoplasm)

123. acylpyruvate hydrolase (273_f)
   3-fumarylpyruvate + H2O => Fumarate + Pyruvate  (cytoplasm)

124. Argininosuccinate lyase (338_b)
   L-Arginine + Fumarate => Argininosuccinate  (cytoplasm)

125. Argininosuccinate lyase (338_f)
   Argininosuccinate => L-Arginine + Fumarate  (cytoplasm)

126. Arginase (argA) (342)
   L-Arginine + H2O => L-Ornithine + Urea  (cytoplasm)

127. Urea carboxylase (1014_f)
   ATP + CO2 + H2O + Urea => ADP + Orthophosphate + Urea-1-carboxylate  (cytoplasm)

128. Allophanate hydrolase (1015)
   Urea-1-carboxylate => 2 CO2 + 2 NH3  (cytoplasm)

129. Urea carboxylase (1014_b)
   ADP + Orthophosphate + Urea-1-carboxylate => ATP + CO2 + H2O + Urea  (cytoplasm)

130. Urease (1017)
   H2O + Urea => CO2 + 2 NH3  (cytoplasm)

131. Allantoicase (516_b)
   (-)-Ureidoglycolate + Urea => Allantoate + H2O  (cytoplasm)

132. Allantoicase (516_f)
   Allantoate + H2O => (-)-Ureidoglycolate + Urea  (cytoplasm)

133. Ureidoglycolate hydrolase (517)
   H2O + (-)-Ureidoglycolate => CO2 + Glyoxylate + 2 NH3  (cytoplasm)

134. Allantoinase (515_b)
   Allantoate => Allantoin + H2O  (cytoplasm)

135. Allantoinase (515_f)
   Allantoin + H2O => Allantoate  (cytoplasm)

136. Artificial reaction (1018)
   1.033 L-Alanine + 0.413 L-Arginine + 0.209 L-Asparagine + 0.628 L-Aspartate + 39.729 ATP + 0.079 L-Cysteine + 0.3 L-Glutamine + 0.899 L-Glutamate + 0.862 Glycine + 30.489 H2O + 0.205 L-Histidine + 0.396 L-Isoleucine + 0.704 L-Leucine + 0.651 L-Lysine + 0.105 L-Methionine + 0.312 L-Phenylalanine + 0.441 L-Proline + 0.628 L-Serine + 0.503 L-Threonine + 0.126 L-Tryptophan + 0.205 L-Tyrosine + 0.536 L-Valine => 39.729 ADP + 39.729 Orthophosphate + Protein  (cytoplasm)

137. 5'-phosphoribosyl-4-(N-succinocarboxamide)-5-aminoimidazole lyase (470_b)
   AICAR + Fumarate => 1-(5'-Phosphoribosyl)-5-amino-4-(N-succinocarboxamide)-imidazole  (cytoplasm)

138. 5'-phosphoribosyl-4-(N-succinocarboxamide)-5-aminoimidazole lyase (470_f)
   1-(5'-Phosphoribosyl)-5-amino-4-(N-succinocarboxamide)-imidazole => AICAR + Fumarate  (cytoplasm)

139. 5-aminoimidazole-4-carboxamide ribonucleotide (AICAR) transformylase / IMP cyclohydrolase (471_f)
   AICAR + 10-Formyltetrahydrofolate => 1-(5'-Phosphoribosyl)-5-formamido-4-imidazolecarboxamide + Tetrahydrofolate  (cytoplasm)

140. 5-aminoimidazole-4-carboxamide ribonucleotide (AICAR) transformylase / IMP cyclohydrolase (472_f)
   1-(5'-Phosphoribosyl)-5-formamido-4-imidazolecarboxamide => H2O + IMP  (cytoplasm)

141. Adenylosuccinate synthetase (473)
   L-Aspartate + GTP + IMP => N6-(1,2-Dicarboxyethyl)-AMP + GDP + Orthophosphate  (cytoplasm)

142. 5'-phosphoribosyl-4-(N-succinocarboxamide)-5-aminoimidazole lyase (474)
   N6-(1,2-Dicarboxyethyl)-AMP => AMP + Fumarate  (cytoplasm)

143. Inosine-5'-monophosphate dehydrogenase (479)
   IMP + NAD(+) => NADH + Xanthosine 5'-phosphate  (cytoplasm)

144. GMP synthase (480)
   ATP + L-Glutamine + H2O + Xanthosine 5'-phosphate => AMP + L-Glutamate + GMP + Pyrophosphate  (cytoplasm)

145. Phosphoserine transaminase (365)
   L-Glutamate + 3-Phosphonooxypyruvate => 3-Phosphoserine + 2-Oxoglutarate  (cytoplasm)

146. Phosphoserine phosphatase (366)
   3-Phosphoserine + H2O => Orthophosphate + L-Serine  (cytoplasm)

147. Serine transacetylase/serine O-acetyltransferase (352)
   Acetyl-CoA + L-Serine => O-Acetyl-L-serine + Coenzyme A  (cytoplasm)

148. Cysteine synthase (cysB) (O-acetylserine sulfhydrylase) (353)
   O-Acetyl-L-serine + H2S => Acetate + L-Cysteine  (cytoplasm)

149. Glycine hydroxymethyltransferase/serine hydroxymethyltransferase (367_f)
   L-Serine + Tetrahydrofolate => Glycine + H2O + 5,10-Methylenetetrahydrofolate  (cytoplasm)

150. Glycinamide ribotide synthetase and aminoimidazole ribotide synthetase/phosphoribosylamine-glycine ligase (464_f)
   ATP + Glycine + 5-Phosphoribosylamine => ADP + 5'-Phosphoribosylglycinamide + Orthophosphate  (cytoplasm)

151. Phosphoribosylglycinamide formyltransferase (465)
   10-Formyltetrahydrofolate + 5'-Phosphoribosylglycinamide => 5'-Phosphoribosyl-N-formylglycinamide + Tetrahydrofolate  (cytoplasm)

152. 5'-phosphoribosylformyl glycinamidine synthetase (466)
   ATP + 5'-Phosphoribosyl-N-formylglycinamide + L-Glutamine + H2O => ADP + 2-(Formamido)-N1-(5'-phosphoribosyl)acetamidine + L-Glutamate + Orthophosphate  (cytoplasm)

153. Phosphoribosylformylglycinamide cyclo-ligase (467)
   ATP + 2-(Formamido)-N1-(5'-phosphoribosyl)acetamidine => ADP + Aminoimidazole ribotide + Orthophosphate  (cytoplasm)

154. Phosphoribosylaminoimidazole carboxylase (Ade2 homolog) (468_f)
   Aminoimidazole ribotide + CO2 => 1-(5-Phospho-D-ribosyl)-5-amino-4-imidazolecarboxylate  (cytoplasm)

155. Phosphoribosyl amino imidazolesuccinocarbozamide synthetase (Ade1 homolog) (469)
   L-Aspartate + ATP + 1-(5-Phospho-D-ribosyl)-5-amino-4-imidazolecarboxylate => ADP + Orthophosphate + 1-(5'-Phosphoribosyl)-5-amino-4-(N-succinocarboxamide)-imidazole  (cytoplasm)

156. Phosphoribosylaminoimidazole carboxylase (Ade2 homolog) (468_b)
   1-(5-Phospho-D-ribosyl)-5-amino-4-imidazolecarboxylate => Aminoimidazole ribotide + CO2  (cytoplasm)

157. Histidinol-phosphate aminotransferase (390)
   L-Glutamate + 3-(Imidazol-4-yl)-2-oxopropyl phosphate => 2-Oxoglutarate + L-Histidinol phosphate  (cytoplasm)

158. Aspartate transaminase (328_b)
   2-Oxoglutarate + L-Aspartate => L-Glutamate + Oxaloacetate  (cytoplasm)

159. Branched chain amino acid aminotransferase (402_f)
   L-Glutamate + 3-Carboxy-4-methyl-2-oxopentanoate => 2-Oxoglutarate + L-Leucine  (cytoplasm)

160. Alanine transaminase (330_b)
   2-Oxoglutarate + L-Alanine => L-Glutamate + Pyruvate  (cytoplasm)

161. Branched chain amino acid aminotransferase (407_f)
   L-Glutamate + 3-Methyl-2-oxobutanoate => 2-Oxoglutarate + L-Isoleucine  (cytoplasm)

162. Branched chain amino acid aminotransferase (402_b)
   2-Oxoglutarate + L-Leucine => L-Glutamate + 3-Carboxy-4-methyl-2-oxopentanoate  (cytoplasm)

163. Phenylalanine:alpha-ketoglutarate aminotransferase (441_f)
   L-Glutamate + Phenylpyruvate => 2-Oxoglutarate + L-Phenylalanine  (cytoplasm)

164. Branched chain amino acid aminotransferase (407_b)
   2-Oxoglutarate + L-Isoleucine => L-Glutamate + 3-Methyl-2-oxobutanoate  (cytoplasm)

165. Aspartate transaminase (443_f)
   3-(4-Hydroxyphenyl)pyruvate + L-Glutamate => 2-Oxoglutarate + L-Tyrosine  (cytoplasm)

166. Phenylalanine:alpha-ketoglutarate aminotransferase (441_b)
   2-Oxoglutarate + L-Phenylalanine => L-Glutamate + Phenylpyruvate  (cytoplasm)

167. 1-pyrroline-5-carboxylate dehydrogenase (449)
   L-Glutamate + NADH => L-Glutamate 5-semialdehyde + 2 H2O + NAD(+)  (cytoplasm)

168. Alcohol dehydrogenase (adhA) (59_f)
   Methanol + NAD(+) => Formaldehyde + NADH  (cytoplasm)

169. Formaldehyde dehydrogenase (glutathione) (62_f)
   Formaldehyde + NAD(+) + Glutathione => S-Formylglutathione + NADH  (cytoplasm)

170. Formaldehyde dehydrogenase (glutathione) (62_b)
   S-Formylglutathione + NADH => Formaldehyde + NAD(+) + Glutathione  (cytoplasm)

171. Dihydroxyacetone synthase (160_f)
   Formaldehyde + D-Xylulose 5-phosphate => Glycerone (DHA/dihydroxyacetone) + D-Glyceraldehyde 3-phosphate  (cytoplasm)

172. Dihydroxyacetone synthase (160_b)
   Glycerone (DHA/dihydroxyacetone) + D-Glyceraldehyde 3-phosphate => Formaldehyde + D-Xylulose 5-phosphate  (cytoplasm)

173. Alcohol dehydrogenase (adhA) (59_b)
   Formaldehyde + NADH => Methanol + NAD(+)  (cytoplasm)

174. Dimethylterephthalate esterase (235_b)
   Methanol + Monomethylterephthalate => Dimethylterephthalate + H2O  (cytoplasm)

175. Dimethylterephthalate esterase (235_f)
   Dimethylterephthalate + H2O => Methanol + Monomethylterephthalate  (cytoplasm)

176. Dimethylterephthalate esterase (236_b)
   Methanol + Terephthalate => H2O + Monomethylterephthalate  (cytoplasm)

177. Dimethylterephthalate esterase (236_f)
   H2O + Monomethylterephthalate => Methanol + Terephthalate  (cytoplasm)

178. 1,4-dicarboxybenzoate 1,2-dioxygenase (237_f)
   NADPH + Oxygen + Terephthalate => (1R,6S)-dihydroxycyclohexa-2,4-diene-1,4-dicarboxylate + NADP(+)  (cytoplasm)

179. cis-4,5-dihydroxycyclohexa-1(6),2-diene-1,4-dicarboxylate:NADP+oxidoreductase (decarboxylating) (238_f)
   (1R,6S)-dihydroxycyclohexa-2,4-diene-1,4-dicarboxylate + NADP(+) => CO2 + NADPH + Protocatechuate  (cytoplasm)

180. cis-4,5-dihydroxycyclohexa-1(6),2-diene-1,4-dicarboxylate:NADP+oxidoreductase (decarboxylating) (238_b)
   CO2 + NADPH + Protocatechuate => (1R,6S)-dihydroxycyclohexa-2,4-diene-1,4-dicarboxylate + NADP(+)  (cytoplasm)

181. 1,4-dicarboxybenzoate 1,2-dioxygenase (237_b)
   (1R,6S)-dihydroxycyclohexa-2,4-diene-1,4-dicarboxylate + NADP(+) => NADPH + Oxygen + Terephthalate  (cytoplasm)

182. glycerate dehydrogenase (138_f)
   D-Glycerate + NADP(+) => 3-hydroxypyruvate + NADPH  (cytoplasm)

183. glycerate dehydrogenase (138_b)
   3-hydroxypyruvate + NADPH => D-Glycerate + NADP(+)  (cytoplasm)

184. L-arabinose reductase (149_f)
   L-Arabitol + NADP(+) => L-Arabinose + NADPH  (cytoplasm)

185. aldose-1-epimerase (5_f)
   L-Arabinose => beta-L-arabinose  (cytoplasm)

186. aldose-1-epimerase (5_b)
   beta-L-arabinose => L-Arabinose  (cytoplasm)

187. L-arabinose reductase (149_b)
   L-Arabinose + NADPH => L-Arabitol + NADP(+)  (cytoplasm)

188. L-Arabitol dehydrogenase (150_f)
   L-Arabitol + NAD(+) => L-Xylulose + NADH  (cytoplasm)

189. L-Xylulose reductase (151_f)
   L-Xylulose + NADPH => NADP(+) + Xylitol  (cytoplasm)

190. xylitol dehydrogenase (153)
   NADP(+) + Xylitol => NADPH + D-Xylulose  (cytoplasm)

191. Xylulose kinase (159)
   ATP + D-Xylulose => ADP + D-Xylulose 5-phosphate  (cytoplasm)

192. Ribulose-phosphate 3-epimerase (27_b)
   D-Xylulose 5-phosphate => D-Ribulose 5-phosphate  (cytoplasm)

193. Ribose-5-phosphate isomerase (28_b)
   D-Ribulose 5-phosphate => D-Ribose 5-phosphate  (cytoplasm)

194. Ribose-5-phosphate isomerase (28_f)
   D-Ribose 5-phosphate => D-Ribulose 5-phosphate  (cytoplasm)

195. Phosphoglucomutase (162_f)
   D-Ribose 5-phosphate => D-Ribose 1-phosphate  (cytoplasm)

196. Purine nucleotide phosphorylase, xanthosine phosphorylase (567)
   Adenine + D-Ribose 1-phosphate => Adenosine + Orthophosphate  (cytoplasm)

197. Purine nucleoside hydrolase (492)
   Adenosine + H2O => Adenine + D-Ribose  (cytoplasm)

198. Adenine deaminase (494)
   Adenine + H2O => Hypoxanthine + NH3  (cytoplasm)

199. Xanthine dehydrogenase (503_f)
   H2O + Hypoxanthine + NAD(+) => NADH + Xanthine  (cytoplasm)

200. Xanthine dehydrogenase (purine hydroxylase I) (512_f)
   H2O + NAD(+) + Xanthine => NADH + Ureate  (cytoplasm)

201. Uricase (513_f)
   H2O + Oxygen + Ureate => Hydrogen peroxide + 5-hydroxyisourate  (cytoplasm)

202. Hydroxyisourate hydrolase + spontaneous conversion (514)
   H2O + 5-hydroxyisourate => Allantoin + CO2  (cytoplasm)

203. Uricase (513_b)
   Hydrogen peroxide + 5-hydroxyisourate => H2O + Oxygen + Ureate  (cytoplasm)

204. Xanthine dehydrogenase (purine hydroxylase I) (512_b)
   NADH + Ureate => H2O + NAD(+) + Xanthine  (cytoplasm)

205. Lactaldehyde dehydrogenase (71)
   H2O + D-Lactaldehyde + NAD(+) => D-Lactate + NADH  (cytoplasm)

206. D-lactate dehydrogenase (72_f)
   D-Lactate + NAD(+) => NADH + Pyruvate  (cytoplasm)

207. Alanine dehydrogenase (NADPH) (331)
   NADPH + NH3 + Pyruvate => L-Alanine + H2O + NADP(+)  (cytoplasm)

208. D-arabitol dehydrogenase (158)
   D-Arabitol + NADP(+) => NADPH + D-Xylulose  (cytoplasm)

209. Ribitol dehydrogenase (165)
   NADP(+) + Ribitol => NADPH + D-Ribulose  (cytoplasm)

210. Ribulokinase (166)
   ATP + D-Ribulose => ADP + D-Ribulose 5-phosphate  (cytoplasm)

211. ribulose reductase (167)
   NADPH + D-Ribulose => D-Arabitol + NADP(+)  (cytoplasm)

212. D-arabitol dehydrogenase (157)
   D-Arabitol + NAD(+) => NADH + D-Xylulose  (cytoplasm)

213. Aldehyde reductase (156_b)
   D-Arabitol + NADP(+) => D-Arabinose + NADPH  (cytoplasm)

214. Aldehyde reductase (156_f)
   D-Arabinose + NADPH => D-Arabitol + NADP(+)  (cytoplasm)

215. 6-phosphogluconate dehydrogenase (175_f)
   6-Phospho-D-gluconate + NADP(+) => 6-phospho-2-dehydro-D-gluconate + NADPH  (cytoplasm)

216. 6-phosphogluconate dehydrogenase (175_b)
   6-phospho-2-dehydro-D-gluconate + NADPH => 6-Phospho-D-gluconate + NADP(+)  (cytoplasm)

217. Alkaline phosphatase (172)
   6-Phospho-D-gluconate + H2O => D-Gluconate + Orthophosphate  (cytoplasm)

218. Gluconokinase (174)
   ATP + D-Gluconate => ADP + 6-Phospho-D-gluconate  (cytoplasm)

219. Acid phosphatase (aphA) (173)
   6-Phospho-D-gluconate + H2O => D-Gluconate + Orthophosphate  (cytoplasm)

220. Gluconate dehydratase (176_f)
   D-Gluconate => H2O + 2-dehydro-3-deoxy-D-gluconate  (cytoplasm)

221. 2-keto-3-deoxygluconate aldolase (177_f)
   2-dehydro-3-deoxy-D-gluconate => D-Glyceraldehyde + Pyruvate  (cytoplasm)

222. Glycerol dehydrogenase (130)
   D-Glyceraldehyde + NADPH => Glycerol + NADP(+)  (cytoplasm)

223. Glycerol dehydrogenase (128)
   Glycerol + NAD(+) => Glycerone (DHA/dihydroxyacetone) + NADH  (cytoplasm)

224. Alcohol oxidase (129)
   Glycerol + Oxygen => D-Glyceraldehyde + Hydrogen peroxide  (cytoplasm)

225. 2-keto-3-deoxygluconate aldolase (177_b)
   D-Glyceraldehyde + Pyruvate => 2-dehydro-3-deoxy-D-gluconate  (cytoplasm)

226. Gluconate dehydratase (176_b)
   H2O + 2-dehydro-3-deoxy-D-gluconate => D-Gluconate  (cytoplasm)

227. 2-Dehydro-3-deoxy-D-galactonate aldolase (188_b)
   D-Glyceraldehyde + Pyruvate => 2-Dehydro-3-deoxy-D-galactonate  (cytoplasm)

228. 2-Dehydro-3-deoxy-D-galactonate aldolase (188_f)
   2-Dehydro-3-deoxy-D-galactonate => D-Glyceraldehyde + Pyruvate  (cytoplasm)

229. Alanine dehydrogenase (NADH) (332)
   NADH + NH3 + Pyruvate => L-Alanine + H2O + NAD(+)  (cytoplasm)

230. Aldehyde dehydrogenase (NAD+) (75_f)
   H2O + NAD(+) + Propionaldehyde => NADH + Propionate  (cytoplasm)

231. Propanoate:CoA ligase (AMP-forming) (77_f)
   ATP + Coenzyme A + Propionate => AMP + Pyrophosphate + Propionyl-CoA  (cytoplasm)

232. [ACP]acetyltransferase (648_f)
   Acyl-carrier protein + Propionyl-CoA => Coenzyme A + Propionyl-[acp]  (cytoplasm)

233. 3-oxoacyl-[acyl-carrier-protein] synthase (649)
   Malonyl-[acp] + Propionyl-[acp] => Acyl-carrier protein + 3-oxopentanoyl-[acp] + CO2  (cytoplasm)

234. Malonyl transferase (601_f)
   Acyl-carrier protein + Malonyl-COA => Coenzyme A + Malonyl-[acp]  (cytoplasm)

235. 3-oxoacyl-[acyl-carrier-protein] synthase (603)
   Acyl-[acp] + Malonyl-[acp] => Acetoacetyl-[acyp] + Acyl-carrier protein + CO2  (cytoplasm)

236. 3-oxoacyl-[acyl-carrier-protein] reductase (604_f)
   Acetoacetyl-[acyp] + NADPH => 3-hydroxybutanoyl-[acp] + NADP(+)  (cytoplasm)

237. Fatty-acid synthase (605_f)
   3-hydroxybutanoyl-[acp] => But-2-enoyl-[acp] + H2O  (cytoplasm)

238. Enoyl-ACP reductase (606_f)
   But-2-enoyl-[acp] + NADPH => Butanoyl-[acp] + NADP(+)  (cytoplasm)

239. 3-oxoacyl-[acyl-carrier-protein] synthase (608)
   Butanoyl-[acp] + Malonyl-[acp] => Acyl-carrier protein + 3-oxohexanoyl-[acp] + CO2  (cytoplasm)

240. [ACP]acetyltransferase (602_f)
   Acetyl-CoA + Acyl-carrier protein => Acyl-[acp] + Coenzyme A  (cytoplasm)

241. Fatty-acid synthase (607)
   Acyl-[acp] + Malonyl-[acp] + 2 NADPH => Acyl-carrier protein + Butanoyl-[acp] + CO2 + H2O + 2 NADP(+)  (cytoplasm)

242. [ACP]acetyltransferase (719_b)
   Acyl-carrier protein + Butanoyl-CoA => Butanoyl-[acp] + Coenzyme A  (cytoplasm)

243. Fatty-acid synthase (612)
   Butanoyl-[acp] + Malonyl-[acp] + 2 NADPH => Acyl-carrier protein + Hexanoyl-[acp] + CO2 + H2O + 2 NADP(+)  (cytoplasm)

244. [ACP]acetyltransferase (720_b)
   Acyl-carrier protein + Butanoyl-CoA => Butanoyl-[acp] + Coenzyme A  (cytoplasm)

245. Acyl-ACP-hydrolase (698)
   Butanoyl-[acp] + H2O => Acyl-carrier protein + Butanoate  (cytoplasm)

246. [ACP]acetyltransferase (721_b)
   Acyl-carrier protein + Hexanoyl-CoA => Hexanoyl-[acp] + Coenzyme A  (cytoplasm)

247. 3-oxoacyl-[acyl-carrier-protein] synthase (613)
   Hexanoyl-[acp] + Malonyl-[acp] => Acyl-carrier protein + 3-oxooctanoyl-[acp] + CO2  (cytoplasm)

248. [ACP]acetyltransferase (722_b)
   Acyl-carrier protein + Octanoyl-CoA => Octanoyl-[acp] + Coenzyme A  (cytoplasm)

249. 3-oxoacyl-[acyl-carrier-protein] synthase (618)
   Octanoyl-[acp] + Malonyl-[acp] => Acyl-carrier protein + 3-oxodecanoyl-[acp] + CO2  (cytoplasm)

250. [ACP]acetyltransferase (723_b)
   Acyl-carrier protein + Decanoyl-CoA => Decanoyl-[acp] + Coenzyme A  (cytoplasm)

251. 3-oxoacyl-[acyl-carrier-protein] synthase (623)
   Decanoyl-[acp] + Malonyl-[acp] => Acyl-carrier protein + 3-oxododecanoyl-[acp] + CO2  (cytoplasm)

252. [ACP]acetyltransferase (724_b)
   Acyl-carrier protein + Dodecanoyl-CoA => Dodecanoyl-[acp] + Coenzyme A  (cytoplasm)

253. 3-oxoacyl-[acyl-carrier-protein] synthase (628)
   Dodecanoyl-[acp] + Malonyl-[acp] => Acyl-carrier protein + 3-oxotetradecanoyl-[acp] + CO2  (cytoplasm)

254. [ACP]acetyltransferase (725_b)
   Acyl-carrier protein + Tetradecanoyl-CoA => Tetradecanoyl-[acp] + Coenzyme A  (cytoplasm)

255. 3-oxoacyl-[acyl-carrier-protein] synthase (633)
   Tetradecanoyl-[acp] + Malonyl-[acp] => Acyl-carrier protein + 3-oxohexadecanoyl-[acp] + CO2  (cytoplasm)

256. [ACP]acetyltransferase (726_b)
   Acyl-carrier protein + Tetradecenoyl-CoA => Tetradecenoyl-[acp] + Coenzyme A  (cytoplasm)

257. Acyl-ACP-hydrolase (704)
   Tetradecenoyl-[acp] + H2O => Acyl-carrier protein + Tetradecenoate  (cytoplasm)

258. [ACP]acetyltransferase (727_b)
   Acyl-carrier protein + Pentadecanoyl-CoA => Pentadecanoyl-[acp] + Coenzyme A  (cytoplasm)

259. 3-oxoacyl-[acyl-carrier-protein] synthase (679)
   Pentadecanoyl-[acp] + Malonyl-[acp] => Acyl-carrier protein + 3-oxoheptadecanoyl-[acp] + CO2  (cytoplasm)

260. [ACP]acetyltransferase (728_b)
   Acyl-carrier protein + Hexadecanoyl-CoA => Hexadecanoyl-[acp] + Coenzyme A  (cytoplasm)

261. 3-oxoacyl-[acyl-carrier-protein] synthase (638)
   Hexadecanoyl-[acp] + Malonyl-[acp] => Acyl-carrier protein + 3-oxooctadecanoyl-[acp] + CO2  (cytoplasm)

262. [ACP]acetyltransferase (729_b)
   Acyl-carrier protein + Hexadecenoyl-CoA => Hexadecenoyl-[acp] + Coenzyme A  (cytoplasm)

263. C160-CoA 12-desaturase (696_f)
   Hexadecenoyl-[acp] + NADH + Oxygen => Hexadecadienoyl-[acp] + 2 H2O + NAD(+)  (cytoplasm)

264. Acyl-ACP-hydrolase (708)
   Hexadecadienoyl-[acp] + H2O => Acyl-carrier protein + Hexadecadienoate  (cytoplasm)

265. [ACP]acetyltransferase (730_b)
   Acyl-carrier protein + Hexadecadienoyl-CoA => Hexadecadienoyl-[acp] + Coenzyme A  (cytoplasm)

266. [ACP]acetyltransferase (730_f)
   Hexadecadienoyl-[acp] + Coenzyme A => Acyl-carrier protein + Hexadecadienoyl-CoA  (cytoplasm)

267. [ACP]acetyltransferase (731_b)
   Acyl-carrier protein + Heptadecanoyl-CoA => Heptadecanoyl-[acp] + Coenzyme A  (cytoplasm)

268. 3-oxoacyl-[acyl-carrier-protein] synthase (684)
   Heptadecanoyl-[acp] + Malonyl-[acp] => Acyl-carrier protein + 3-oxononadecanoyl-[acp] + CO2  (cytoplasm)

269. [ACP]acetyltransferase (732_b)
   Acyl-carrier protein + Heptadecenoyl-CoA => Heptadecenoyl-[acp] + Coenzyme A  (cytoplasm)

270. Acyl-ACP-hydrolase (710)
   Heptadecenoyl-[acp] + H2O => Acyl-carrier protein + Heptadecenoate  (cytoplasm)